One subsystem of 1496.17315.PATRIC.KEGGprot.bhi (csbl/cdifficile_diet_interactions), a genome-scale metabolic model of an organism or community that the file does not name: 19 reactions and 38 genes.
The model file names no subsystems; reactions are grouped by the subsystem or pathway that their identifiers have in BiGG, VMH, KEGG or MetaCyc, so a group may be only a fragment of its pathway.
Identifiers like pdc:CDIF630_00615 are KEGG genes, often of other species, which seem to stand in for this genome's matching genes.

1. 2-Oxosuccinamate amidohydrolase, EC 3.5.1.-, 3.5.1.3
   2-Oxosuccinamate + H2O <-> NH3 + Oxaloacetate  (cytosol)
   Genes: pdc:CDIF630_00615 or pdc:CDIF630_03000

2. 2-Oxoglutaramate amidohydrolase, EC 3.5.1.-, 3.5.1.111, 3.5.1.3
   2-Oxoglutaramate + H2O <-> NH3 + 2-Oxoglutarate  (cytosol)
   Genes: pdc:CDIF630_00615 or pdc:CDIF630_03000

3. GOGAT, EC 1.4.1.13
   NADP + 2 L-Glutamate <-> NADPH + L-Glutamine + 2-Oxoglutarate + H+  (cytosol)
   Genes: sva:SVA_2724 or rev:HUE57_11660 or cdf:CD630_15370 or fva:FV113G1_09890 or phx:KGNDJEFE_01414

4. Glutamate Dehydrogenase 2, EC 1.4.1.3, 1.4.1.4
   H2O + NADP + L-Glutamate <-> NADPH + NH3 + 2-Oxoglutarate + H+  (cytosol)
   Genes: sva:SVA_2724 or mbj:KQ51_01037 or rev:HUE57_11660 or cdf:CD630_15370 or fva:FV113G1_09890 or phx:KGNDJEFE_01414

5. L-Glutamate:NAD+ oxidoreductase (deaminating), EC 1.4.1.2, 1.4.1.3, 1.4.1.4
   H2O + NAD + L-Glutamate <-> NADH + NH3 + 2-Oxoglutarate + H+  (cytosol)
   Genes: cdf:CD630_01790

6. Gaba Transaminase, EC 2.6.1.19
   GABA + 2-Oxoglutarate <-> L-Glutamate + 4-Oxobutanoate  (cytosol)
   Genes: cdf:CD630_21580

7. Glutamate-Ammonia Ligase, EC 6.3.1.2
   ATP + NH3 + L-Glutamate -> ADP + Phosphate + L-Glutamine + H+  (cytosol)
   Genes: cdf:CD630_13430

8. GLUN, EC 3.5.1.2, 3.5.1.38, 6.3.5.4
   H2O + L-Glutamine -> NH3 + L-Glutamate  (cytosol)
   Genes: cdf:CD630_05580 or cdc:CD196_3382 or cdf:CD630_35880 or cdf:CD630_35910 or hht:F506_08165 or cdf:CD630_35890 or haxi:HAALTHF_04080n

9. Glucosamine--Fructose-6-Phosphate Aminotransferase (Isomerizing), EC 2.6.1.16
   L-Glutamine + D-fructose-6-phosphate <-> L-Glutamate + D-Glucosamine phosphate  (cytosol)
   Genes: lfb:C1X05_09295 or bprl:CL2_10100 or cdc:CD196_0132

10. AS, EC 6.3.5.4
   H2O + ATP + L-Aspartate + L-Glutamine -> PPi + AMP + L-Glutamate + 2 H+ + L-Asparagine  (cytosol)
   Genes: cdc:CD196_0376 or cdf:CD630_16320

11. ASNN, EC 3.5.1.1, 3.5.1.38
   H2O + L-Asparagine -> NH3 + L-Aspartate  (cytosol)
   Genes: oan:Oant_0630 or lec:LGMK_02530 or hht:F506_08165 or cdf:CD630_25160

12. ARGSS, EC 6.3.4.5
   ATP + L-Aspartate + Citrulline -> L-Argininosuccinate + PPi + AMP + 2 H+  (cytosol)
   Genes: cdf:CD630_17850

13. 2-(Nomega-L-arginino)succinate arginine-lyase (fumarate-forming), EC 4.3.2.1
   L-Argininosuccinate <-> L-Arginine + Fumarate  (cytosol)
   Genes: cdf:CD630_25000

14. L-Aspartate ammonia-lyase, EC 3.5.1.38, 4.3.1.1
   L-Aspartate <-> NH3 + Fumarate  (cytosol)
   Genes: nev:NTE_00759 or slr:L21SP2_1966 or caby:Cabys_2095

15. Aspartate Racemase, EC 5.1.1.13
   L-Aspartate <-> D-Aspartate  (cytosol)
   Genes: cdc:CD196_1898 or cdc:CD196_2111

16. L-Aspartate:ammonia ligase (AMP-forming), EC 6.3.1.1, 6.3.5.4
   ATP + NH3 + L-Aspartate -> PPi + AMP + 2 H+ + L-Asparagine  (cytosol)
   Genes: cdf:CD630_26950

17. L-ASPARTATE-OXIDASE-RXN, EC 1.4.3.16, 1.4.3.2
   H2O + O2 + L-Aspartate -> NH3 + H2O2 + Oxaloacetate  (cytosol)
   Genes: cdf:CD630_23710

18. L-Aspartate 4-Carboxy-Lyase (L-Alanine-Forming), EC 4.1.1.12
   L-Aspartate + H+ -> CO2 + L-Alanine  (cytosol)
   Genes: dor:Desor_4048

19. Alanine--Glyoxylate Aminotransferase, EC 2.6.1.44
   L-Alanine + Glyoxalate <-> Pyruvate + Glycine  (cytosol)
   Genes: cex:CSE_12940 or pcl:Pcal_1612

Subsystem: Alanine, aspartate and glutamate metabolism